A KEGG organism pathway
Organism: Pseudomonas tritici (Prokaryotes > Bacteria > other Gammaproteobacteria > Pseudomonas) (part 1 of 2)
Projected from a reference pathway through KEGG orthologs, so not all of it need apply to this organism.

## Reaction sequence 1
(1) L-Glutamate => L-Glutamyl-tRNA(Glu). tRNA(Glu) + L-Glutamate + ATP <=> L-Glutamyl-tRNA(Glu) + Diphosphate + AMP (R05578, EC 6.1.1.17). Catalysed by glutamyl-tRNA synthetase: gltX (HU722_0019520).
(2) L-Glutamyl-tRNA(Glu) => (S)-4-Amino-5-oxopentanoate. L-Glutamyl-tRNA(Glu) + NADPH + H+ <=> (S)-4-Amino-5-oxopentanoate + tRNA(Glu) + NADP+ (R04109, EC 1.2.1.70). Catalysed by glutamyl-tRNA reductase: hemA (HU722_0004875).
(3) (S)-4-Amino-5-oxopentanoate => 5-Aminolevulinate. 5-Aminolevulinate <=> (S)-4-Amino-5-oxopentanoate (R02272, EC 5.4.3.8). Catalysed by glutamate-1-semialdehyde 2,1-aminomutase: HU722_0019980, hemL (HU722_0025920), HU722_0026215.
(4) 5-Aminolevulinate => Porphobilinogen. 2 5-Aminolevulinate <=> Porphobilinogen + 2 H2O (R00036, EC 4.2.1.24). Catalysed by porphobilinogen synthase: hemB (HU722_0011145), hemB (HU722_0028515).
(5) Porphobilinogen => Hydroxymethylbilane. 4 Porphobilinogen + H2O <=> Hydroxymethylbilane + 4 Ammonia (R00084, EC 2.5.1.61). Catalysed by hydroxymethylbilane synthase: hemC (HU722_0028620).
(6) Hydroxymethylbilane => Uroporphyrinogen III. Hydroxymethylbilane <=> Uroporphyrinogen III + H2O (R03165, EC 4.2.1.75). Catalysed by uroporphyrinogen-III synthase: HU722_0028615.
(7) Uroporphyrinogen III => Coproporphyrinogen III. Uroporphyrinogen III <=> Coproporphyrinogen III + 4 CO2 (R03197, EC 4.1.1.37). Catalysed by uroporphyrinogen decarboxylase: hemE (HU722_0002995).
(8) Coproporphyrinogen III => Protoporphyrinogen IX. Coproporphyrinogen III + Oxygen <=> Protoporphyrinogen IX + 2 CO2 + 2 H2O (R03220, EC 1.3.3.3). Catalysed by coproporphyrinogen III oxidase: hemF (HU722_0001125). Alternatively: Coproporphyrinogen III + 2 S-Adenosyl-L-methionine <=> Protoporphyrinogen IX + 2 CO2 + 2 L-Methionine + 2 5'-Deoxyadenosine (R06895, EC 1.3.98.3). Catalysed by oxygen-independent coproporphyrinogen III oxidase: hemN (HU722_0021520).
(9) Protoporphyrinogen IX => Protoporphyrin. Protoporphyrinogen IX + 3 Acceptor <=> Protoporphyrin + 3 Reduced acceptor (R12605, EC 1.3.99.-). Catalysed by protoporphyrinogen IX oxidase: hemJ (HU722_0026760).
(10) Protoporphyrin => Heme. Protoporphyrin + Fe2+ <=> Heme + 2 H+ (R00310, EC 4.98.1.1). Catalysed by protoporphyrin/coproporphyrin ferrochelatase: hemH (HU722_0004970).

## Reaction sequence 2
(1) Cob(II)yrinate a,c diamide => Adenosyl cobyrinate a,c diamide. 2 ATP + 2 Cob(II)yrinate a,c diamide + [Reduced NADPH---hemoprotein reductase] <=> 2 Triphosphate + 2 Adenosyl cobyrinate a,c diamide + [Oxidized NADPH---hemoprotein reductase] (R12184, EC 2.5.1.17). Catalysed by cob(I)alamin adenosyltransferase: HU722_0023520; cob(I)alamin adenosyltransferase: cobO (HU722_0021120).
(2) Adenosyl cobyrinate a,c diamide => Adenosyl cobyrinate hexaamide. Adenosyl cobyrinate a,c diamide + 4 L-Glutamine + 4 ATP + 4 H2O <=> Adenosyl cobyrinate hexaamide + 4 L-Glutamate + 4 Orthophosphate + 4 ADP (R05225, EC 6.3.5.10). Catalysed by adenosylcobyric acid synthase: HU722_0021095.
(3) Adenosyl cobyrinate hexaamide => Adenosyl cobinamide. ATP + Adenosyl cobyrinate hexaamide + (R)-1-Aminopropan-2-ol <=> ADP + Orthophosphate + Adenosyl cobinamide (R07302, EC 6.3.1.10). Catalysed by cobalamin biosynthesis protein CobC: cobD (HU722_0021100); adenosylcobinamide-phosphate synthase: cbiB (HU722_0021105).
(4) Adenosyl cobinamide => Adenosyl cobinamide phosphate. Adenosyl cobinamide + ATP <=> Adenosyl cobinamide phosphate + ADP (R05221, EC 2.7.1.156). Catalysed by adenosylcobinamide kinase / adenosylcobinamide-phosphate guanylyltransferase: cobU (HU722_0021090). Alternatively: Adenosyl cobinamide + GTP <=> Adenosyl cobinamide phosphate + GDP (R06558, EC 2.7.1.156). Catalysed by adenosylcobinamide kinase / adenosylcobinamide-phosphate guanylyltransferase: cobU.
Alternative to steps 3-4: Adenosyl cobyrinate hexaamide => Adenosyl cobinamide phosphate. Adenosyl cobyrinate hexaamide + D-1-Aminopropan-2-ol O-phosphate + ATP <=> Adenosyl cobinamide phosphate + ADP + Orthophosphate (R06529, EC 6.3.1.10). Catalysed by cobalamin biosynthesis protein CobC: cobD; adenosylcobinamide-phosphate synthase: cbiB.
(5) Adenosyl cobinamide phosphate => Adenosine-GDP-cobinamide. Adenosyl cobinamide phosphate + GTP <=> Adenosine-GDP-cobinamide + Diphosphate (R05222, EC 2.7.7.62). Catalysed by adenosylcobinamide kinase / adenosylcobinamide-phosphate guanylyltransferase: cobU.
(6) New starting compound: Dimethylbenzimidazole => N1-(5-Phospho-alpha-D-ribosyl)-5,6-dimethylbenzimidazole. Nicotinate D-ribonucleotide + Dimethylbenzimidazole <=> Nicotinate + N1-(5-Phospho-alpha-D-ribosyl)-5,6-dimethylbenzimidazole + H+ (R04148, EC 2.4.2.21). Catalysed by nicotinate-nucleotide--dimethylbenzimidazole phosphoribosyltransferase: cobT (HU722_0021085).
(7) N1-(5-Phospho-alpha-D-ribosyl)-5,6-dimethylbenzimidazole => alpha-Ribazole. N1-(5-Phospho-alpha-D-ribosyl)-5,6-dimethylbenzimidazole + H2O <=> alpha-Ribazole + Orthophosphate (R04594, EC 3.1.3.73). Catalysed by alpha-ribazole phosphatase: HU722_0021080.
(8) Adenosine-GDP-cobinamide + alpha-Ribazole => Cobamide coenzyme. Cobamide coenzyme + GMP <=> Adenosine-GDP-cobinamide + alpha-Ribazole (R05223, EC 2.7.8.26). Catalysed by adenosylcobinamide-GDP ribazoletransferase: HU722_0021075.

## Reaction sequence 3
(1) GTP => 2,5-Diamino-6-(5-phospho-D-ribosylamino)pyrimidin-4(3H)-one. GTP + 4 H2O <=> Formate + 2,5-Diamino-6-(5-phospho-D-ribosylamino)pyrimidin-4(3H)-one + 2 Orthophosphate (R00425, EC 3.5.4.25). Catalysed by GTP cyclohydrolase II: ribA (HU722_0026300); 3,4-dihydroxy 2-butanone 4-phosphate synthase / GTP cyclohydrolase II: HU722_0011625, HU722_0026320.
(2) 2,5-Diamino-6-(5-phospho-D-ribosylamino)pyrimidin-4(3H)-one => 5-Amino-6-(5'-phosphoribosylamino)uracil. 2,5-Diamino-6-(5-phospho-D-ribosylamino)pyrimidin-4(3H)-one + H2O <=> 5-Amino-6-(5'-phosphoribosylamino)uracil + Ammonia (R03459, EC 3.5.4.26). Catalysed by diaminohydroxyphosphoribosylaminopyrimidine deaminase / 5-amino-6-(5-phosphoribosylamino)uracil reductase: ribD (HU722_0026330).
(3) 5-Amino-6-(5'-phosphoribosylamino)uracil => 5-Amino-6-(5'-phospho-D-ribitylamino)uracil. 5-Amino-6-(5'-phospho-D-ribitylamino)uracil + NADP+ <=> 5-Amino-6-(5'-phosphoribosylamino)uracil + NADPH + H+ (R03458, EC 1.1.1.193). Catalysed by diaminohydroxyphosphoribosylaminopyrimidine deaminase / 5-amino-6-(5-phosphoribosylamino)uracil reductase: ribD.
(4) 5-Amino-6-(5'-phospho-D-ribitylamino)uracil => 5-Amino-6-(1-D-ribitylamino)uracil. 5-Amino-6-(5'-phospho-D-ribitylamino)uracil + H2O <=> 5-Amino-6-(1-D-ribitylamino)uracil + Orthophosphate (R07280, EC 3.1.3.104). Catalysed by FMN hydrolase / 5-amino-6-(5-phospho-D-ribitylamino)uracil phosphatase: HU722_0028695.
(5) New starting compound: D-Ribulose 5-phosphate => L-3,4-Dihydroxybutan-2-one 4-phosphate. D-Ribulose 5-phosphate <=> L-3,4-Dihydroxybutan-2-one 4-phosphate + Formate (R07281, EC 4.1.99.12). Catalysed by 3,4-dihydroxy 2-butanone 4-phosphate synthase / GTP cyclohydrolase II: HU722_0011625, HU722_0026320.
(6) 5-Amino-6-(1-D-ribitylamino)uracil + L-3,4-Dihydroxybutan-2-one 4-phosphate => 6,7-Dimethyl-8-(D-ribityl)lumazine. 5-Amino-6-(1-D-ribitylamino)uracil + L-3,4-Dihydroxybutan-2-one 4-phosphate <=> 6,7-Dimethyl-8-(D-ribityl)lumazine + 2 H2O + Orthophosphate (R04457, EC 2.5.1.78). Catalysed by 6,7-dimethyl-8-ribityllumazine synthase: HU722_0022675, ribE (HU722_0026315).
(7) 6,7-Dimethyl-8-(D-ribityl)lumazine => Riboflavin. 2 6,7-Dimethyl-8-(D-ribityl)lumazine <=> Riboflavin + 5-Amino-6-(1-D-ribitylamino)uracil (R00066, EC 2.5.1.9). Catalysed by riboflavin synthase: HU722_0026325.
(8) Riboflavin => FMN. ATP + Riboflavin <=> ADP + FMN (R00549, EC 2.7.1.26). Catalysed by riboflavin kinase / FMN adenylyltransferase: ribF (HU722_0005035).
(9) FMN => FAD. ATP + FMN <=> Diphosphate + FAD (R00161, EC 2.7.7.2). Catalysed by riboflavin kinase / FMN adenylyltransferase: ribF.

## Reaction sequence 4
(1) Chorismate <=> 4-Hydroxybenzoate. 4-Hydroxybenzoate + Pyruvate <=> Chorismate (R01302, EC 4.1.3.40). Catalysed by chorismate lyase: HU722_0000365.
(2) 4-Hydroxybenzoate + all-trans-Polyprenyl diphosphate => 4-Hydroxy-3-polyprenylbenzoate. all-trans-Polyprenyl diphosphate + 4-Hydroxybenzoate <=> 4-Hydroxy-3-polyprenylbenzoate + Diphosphate (R05000, EC 2.5.1.39). Catalysed by 4-hydroxybenzoate polyprenyltransferase: ubiA (HU722_0000370).
(3) 4-Hydroxy-3-polyprenylbenzoate => 2-Polyprenylphenol. 2-Polyprenylphenol + CO2 <=> 4-Hydroxy-3-polyprenylbenzoate (R04985, EC 4.1.1.98). Catalysed by 4-hydroxy-3-polyprenylbenzoate decarboxylase: ubiD (HU722_0028445); flavin prenyltransferase: ubiX (HU722_0026105).
(4) 2-Polyprenylphenol => 2-Polyprenyl-6-hydroxyphenol. 2-Polyprenylphenol + NADPH + H+ + Oxygen <=> 2-Polyprenyl-6-hydroxyphenol + NADP+ + H2O (R08768, EC 1.14.13.240). Catalysed by 2-polyprenylphenol 6-hydroxylase: HU722_0028355.
(5) 2-Polyprenyl-6-hydroxyphenol => 2-Polyprenyl-6-methoxyphenol. 2-Polyprenyl-6-hydroxyphenol + S-Adenosyl-L-methionine <=> 2-Polyprenyl-6-methoxyphenol + S-Adenosyl-L-homocysteine (R08769, EC 2.1.1.222). Catalysed by 2-polyprenyl-6-hydroxyphenyl methylase / 3-demethylubiquinone-9 3-methyltransferase: ubiG (HU722_0009165).
(6) 2-Polyprenyl-6-methoxyphenol => 2-Methoxy-6-all-trans-polyprenyl-1,4-benzoquinol. 2-Polyprenyl-6-methoxyphenol + Oxygen <=> 2-Methoxy-6-all-trans-polyprenyl-1,4-benzoquinol + H2O (R12658, EC 1.14.13.-). Catalysed by 2-octaprenyl-6-methoxyphenol hydroxylase: ubiH (HU722_0028365).
(7) 2-Methoxy-6-all-trans-polyprenyl-1,4-benzoquinol => 5-Methoxy-2-methyl-3-(all-trans-polyprenyl)benzene-1,4-diol. S-Adenosyl-L-methionine + 2-Methoxy-6-all-trans-polyprenyl-1,4-benzoquinol <=> S-Adenosyl-L-homocysteine + 5-Methoxy-2-methyl-3-(all-trans-polyprenyl)benzene-1,4-diol (R09737, EC 2.1.1.201). Catalysed by demethylmenaquinone methyltransferase / 2-methoxy-6-polyprenyl-1,4-benzoquinol methylase: ubiE (HU722_0002860).
(8) 5-Methoxy-2-methyl-3-(all-trans-polyprenyl)benzene-1,4-diol => 3-Demethylubiquinol. 5-Methoxy-2-methyl-3-(all-trans-polyprenyl)benzene-1,4-diol + Reduced acceptor + Oxygen <=> 3-Demethylubiquinol + Acceptor + H2O (R12067, EC 1.14.99.60). Catalysed by 3-demethoxyubiquinol 3-hydroxylase: coq7 (HU722_0026785).
(9) 3-Demethylubiquinol => Ubiquinol. S-Adenosyl-L-methionine + 3-Demethylubiquinol <=> S-Adenosyl-L-homocysteine + Ubiquinol (R12657, EC 2.1.1.64). Catalysed by 2-polyprenyl-6-hydroxyphenyl methylase / 3-demethylubiquinone-9 3-methyltransferase: ubiG.

## Reaction sequence 5
(1) L-Glutamyl-tRNA(Glu) => (S)-4-Amino-5-oxopentanoate. Reaction R04109 (hemA), as in step 2 of reaction sequence 1.
(2) (S)-4-Amino-5-oxopentanoate => 5-Aminolevulinate. Reaction R02272 (HU722_0019980, hemL, HU722_0026215), as in step 3 of reaction sequence 1.
(3) 5-Aminolevulinate => Porphobilinogen. Reaction R00036 (hemB), as in step 4 of reaction sequence 1.
(4) Porphobilinogen => Hydroxymethylbilane. Reaction R00084 (hemC), as in step 5 of reaction sequence 1.
(5) Hydroxymethylbilane => Uroporphyrinogen III. Reaction R03165 (HU722_0028615), as in step 6 of reaction sequence 1.
(6) Uroporphyrinogen III => Precorrin 2. 2 S-Adenosyl-L-methionine + Uroporphyrinogen III <=> 2 S-Adenosyl-L-homocysteine + Precorrin 2 (R03194, EC 2.1.1.107). Catalysed by uroporphyrin-III C-methyltransferase / precorrin-2 dehydrogenase / sirohydrochlorin ferrochelatase: cysG (HU722_0017840); uroporphyrin-III C-methyltransferase: cobA (HU722_0021740); uroporphyrin-III C-methyltransferase: HU722_0028610.
(7) Precorrin 2 => Sirohydrochlorin. Precorrin 2 + NAD+ <=> Sirohydrochlorin + NADH + H+ (R03947, EC 1.3.1.76). Catalysed by uroporphyrin-III C-methyltransferase / precorrin-2 dehydrogenase / sirohydrochlorin ferrochelatase: cysG.
(8) Sirohydrochlorin => Siroheme. Siroheme + 2 H+ <=> Fe2+ + Sirohydrochlorin (R02864, EC 4.99.1.4). Catalysed by uroporphyrin-III C-methyltransferase / precorrin-2 dehydrogenase / sirohydrochlorin ferrochelatase: cysG.

## Reaction sequence 6 (genes listed for only part of it)
(1) GTP => Formamidopyrimidine nucleoside triphosphate. GTP + H2O <=> Formamidopyrimidine nucleoside triphosphate (R00428, EC 3.5.4.16). Catalysed by GTP cyclohydrolase IA: folE (HU722_0020255), folE (HU722_0024540); GTP cyclohydrolase IB: HU722_0000635.
(2) Formamidopyrimidine nucleoside triphosphate => 2,5-Diaminopyrimidine nucleoside triphosphate. Formamidopyrimidine nucleoside triphosphate + H2O <=> 2,5-Diaminopyrimidine nucleoside triphosphate + Formate (R05046, EC 3.5.4.16). Catalysed by GTP cyclohydrolase IA: folE; GTP cyclohydrolase IB: HU722_0000635.
(3) 2,5-Diaminopyrimidine nucleoside triphosphate <=> 2,5-Diamino-6-(5'-triphosphoryl-3',4'-trihydroxy-2'-oxopentyl)-amino-4-oxopyrimidine (R05048, EC 3.5.4.16). Catalysed by GTP cyclohydrolase IA: folE; GTP cyclohydrolase IB: HU722_0000635.
(4) 2,5-Diamino-6-(5'-triphosphoryl-3',4'-trihydroxy-2'-oxopentyl)-amino-4-oxopyrimidine => 7,8-Dihydroneopterin 3'-triphosphate. 7,8-Dihydroneopterin 3'-triphosphate + H2O <=> 2,5-Diamino-6-(5'-triphosphoryl-3',4'-trihydroxy-2'-oxopentyl)-amino-4-oxopyrimidine (R04639, EC 3.5.4.16). Catalysed by GTP cyclohydrolase IA: folE; GTP cyclohydrolase IB: HU722_0000635.
(5) 7,8-Dihydroneopterin 3'-triphosphate => Dihydroneopterin phosphate. Reaction R04638. No gene is listed for this step.
(6) Dihydroneopterin phosphate => 7,8-Dihydroneopterin. Reaction R04621. No gene is listed for this step.
Alternative to steps 5-6: 7,8-Dihydroneopterin 3'-triphosphate => 7,8-Dihydroneopterin. 7,8-Dihydroneopterin 3'-triphosphate + 3 H2O <=> 7,8-Dihydroneopterin + 3 Orthophosphate (R04620, EC 3.1.3.1). Catalysed by alkaline phosphatase D: HU722_0005260.
(7) 7,8-Dihydroneopterin => 6-(Hydroxymethyl)-7,8-dihydropterin. 7,8-Dihydroneopterin <=> Glycolaldehyde + 6-(Hydroxymethyl)-7,8-dihydropterin (R03504, EC 4.1.2.25). Catalysed by 7,8-dihydroneopterin aldolase/epimerase/oxygenase: folB (HU722_0026950).
(8) 6-(Hydroxymethyl)-7,8-dihydropterin => 6-Hydroxymethyl-7,8-dihydropterin diphosphate. ATP + 6-(Hydroxymethyl)-7,8-dihydropterin <=> AMP + 6-Hydroxymethyl-7,8-dihydropterin diphosphate (R03503, EC 2.7.6.3). Catalysed by 2-amino-4-hydroxy-6-hydroxymethyldihydropteridine diphosphokinase: folK (HU722_0024985), folK (HU722_0026945).
(9) From the product of step 7: 6-(Hydroxymethyl)-7,8-dihydropterin => Dihydropteroate. 6-(Hydroxymethyl)-7,8-dihydropterin + 4-Aminobenzoate <=> Dihydropteroate + H2O (R03066, EC 2.5.1.15). Catalysed by dihydropteroate synthase: folP (HU722_0025090).
(10) From the product of step 8: 6-Hydroxymethyl-7,8-dihydropterin diphosphate => Dihydropteroate. 6-Hydroxymethyl-7,8-dihydropterin diphosphate + 4-Aminobenzoate <=> Diphosphate + Dihydropteroate (R03067, EC 2.5.1.15). Catalysed by dihydropteroate synthase: folP.
(11) Dihydropteroate => Dihydrofolate. ATP + Dihydropteroate + L-Glutamate <=> ADP + Orthophosphate + Dihydrofolate (R02237, EC 6.3.2.12, 6.3.2.17). Catalysed by dihydrofolate synthase / folylpolyglutamate synthase: folC (HU722_0019405).
(12) Dihydrofolate <=> Tetrahydrofolate. Tetrahydrofolate + NAD+ <=> Dihydrofolate + NADH + H+ (R00936, EC 1.5.1.3). Catalysed by dihydrofolate reductase: HU722_0027995. Alternatively: Tetrahydrofolate + NADP+ <=> Dihydrofolate + NADPH + H+ (R00939, EC 1.5.1.3). Catalysed by dihydrofolate reductase: HU722_0027995.

## Reaction sequence 7
(1) D-Erythrose 4-phosphate <=> 4-Phospho-D-erythronate. D-Erythrose 4-phosphate + NAD+ + H2O <=> 4-Phospho-D-erythronate + NADH + H+ (R01825, EC 1.2.1.72). Catalysed by D-erythrose 4-phosphate dehydrogenase: epd (HU722_0027525).
(2) 4-Phospho-D-erythronate <=> 2-Oxo-3-hydroxy-4-phosphobutanoate. 4-Phospho-D-erythronate + NAD+ <=> 2-Oxo-3-hydroxy-4-phosphobutanoate + NADH + H+ (R04210, EC 1.1.1.290). Catalysed by erythronate-4-phosphate dehydrogenase: pdxB (HU722_0008720).
(3) 2-Oxo-3-hydroxy-4-phosphobutanoate <=> O-Phospho-4-hydroxy-L-threonine. O-Phospho-4-hydroxy-L-threonine + 2-Oxoglutarate <=> 2-Oxo-3-hydroxy-4-phosphobutanoate + L-Glutamate (R05085, EC 2.6.1.52). Catalysed by phosphoserine aminotransferase: serC (HU722_0009185), serC (HU722_0019705).
(4) O-Phospho-4-hydroxy-L-threonine => 2-Amino-3-oxo-4-phosphonooxybutyrate. O-Phospho-4-hydroxy-L-threonine + NAD+ <=> 2-Amino-3-oxo-4-phosphonooxybutyrate + NADH + H+ (R05681, EC 1.1.1.262). Catalysed by 4-hydroxythreonine-4-phosphate dehydrogenase: pdxA (HU722_0026900).
(5) 2-Amino-3-oxo-4-phosphonooxybutyrate => 3-Amino-2-oxopropyl phosphate. 2-Amino-3-oxo-4-phosphonooxybutyrate <=> 3-Amino-2-oxopropyl phosphate + CO2 (R07406, EC 1.1.1.262). Catalysed by 4-hydroxythreonine-4-phosphate dehydrogenase: pdxA.
(6) 3-Amino-2-oxopropyl phosphate => Pyridoxine phosphate. 3-Amino-2-oxopropyl phosphate + 1-Deoxy-D-xylulose 5-phosphate <=> Pyridoxine phosphate + Orthophosphate + 2 H2O (R05838, EC 2.6.99.2). Catalysed by pyridoxine 5-phosphate synthase: pdxJ (HU722_0006530).
(7) Pyridoxine phosphate => Pyridoxal phosphate. Pyridoxine phosphate + Oxygen <=> Hydrogen peroxide + Pyridoxal phosphate (R00278, EC 1.4.3.5). Catalysed by pyridoxamine 5'-phosphate oxidase: pdxH (HU722_0007725).

## Reaction sequence 8
(1) UMP <=> UDP. ATP + UMP <=> ADP + UDP (R00158, EC 2.7.4.22). Catalysed by uridylate kinase: pyrH (HU722_0007420).
(2) UDP <=> UTP. ATP + UDP <=> ADP + UTP (R00156, EC 2.7.4.6). Catalysed by nucleoside-diphosphate kinase: ndk (HU722_0024165).
(3) UTP => CTP. ATP + UTP + Ammonia <=> ADP + Orthophosphate + CTP (R00571, EC 6.3.4.2). Catalysed by CTP synthase: HU722_0007500. Alternatively: ATP + UTP + L-Glutamine + H2O <=> ADP + Orthophosphate + CTP + L-Glutamate (R00573, EC 6.3.4.2). Catalysed by CTP synthase: HU722_0007500.
(4) CTP <=> CDP. ATP + CDP <=> ADP + CTP (R00570, EC 2.7.4.6). Catalysed by nucleoside-diphosphate kinase: ndk.

## Reaction sequence 9
(1) L-Aspartate => Iminoaspartate. L-Aspartate + Oxygen <=> Iminoaspartate + Hydrogen peroxide (R00481, EC 1.4.3.16). Catalysed by L-aspartate oxidase: nadB (HU722_0008290).
(2) Iminoaspartate => Quinolinate. Quinolinate + 2 H2O + Orthophosphate <=> Iminoaspartate + Glycerone phosphate (R04292, EC 2.5.1.72). Catalysed by quinolinate synthase: nadA (HU722_0023380).
(3) Quinolinate => Nicotinate D-ribonucleotide. Nicotinate D-ribonucleotide + Diphosphate + CO2 <=> Quinolinate + 5-Phospho-alpha-D-ribose 1-diphosphate (R03348, EC 2.4.2.19). Catalysed by nicotinate-nucleotide pyrophosphorylase (carboxylating): nadC (HU722_0005205).
(4) Nicotinate D-ribonucleotide => Deamino-NAD+. ATP + Nicotinate D-ribonucleotide <=> Diphosphate + Deamino-NAD+ (R03005, EC 2.7.7.18). Catalysed by nicotinate-nucleotide adenylyltransferase: nadD (HU722_0026050).
(5) Deamino-NAD+ => NAD+. ATP + Deamino-NAD+ + Ammonia <=> AMP + Diphosphate + NAD+ (R00189, EC 6.3.1.5). Catalysed by NAD+ synthase: nadE (HU722_0003645), nadE (HU722_0012405).

## Reaction sequence 10
(1) Pantothenate => D-4'-Phosphopantothenate. ATP + Pantothenate <=> ADP + D-4'-Phosphopantothenate (R03018, EC 2.7.1.33). Catalysed by type III pantothenate kinase: HU722_0026700.
(2) D-4'-Phosphopantothenate => (R)-4'-Phosphopantothenoyl-L-cysteine. CTP + D-4'-Phosphopantothenate + L-Cysteine <=> CMP + Diphosphate + (R)-4'-Phosphopantothenoyl-L-cysteine (R04231, EC 6.3.2.5). Catalysed by phosphopantothenoylcysteine decarboxylase / phosphopantothenate---cysteine ligase: coaBC (HU722_0000110).
(3) (R)-4'-Phosphopantothenoyl-L-cysteine => Pantetheine 4'-phosphate. (R)-4'-Phosphopantothenoyl-L-cysteine <=> Pantetheine 4'-phosphate + CO2 (R03269, EC 4.1.1.36). Catalysed by phosphopantothenoylcysteine decarboxylase / phosphopantothenate---cysteine ligase: coaBC.
(4) Pantetheine 4'-phosphate => Dephospho-CoA. ATP + Pantetheine 4'-phosphate <=> Diphosphate + Dephospho-CoA (R03035, EC 2.7.7.3). Catalysed by pantetheine-phosphate adenylyltransferase: coaD (HU722_0027950).
(5) Dephospho-CoA => CoA. ATP + Dephospho-CoA <=> ADP + CoA (R00130, EC 2.7.1.24). Catalysed by dephospho-CoA kinase: coaE (HU722_0005170).

## Reaction sequence 11
(1) Pimeloyl-[acyl-carrier protein] => 8-Amino-7-oxononanoate. Pimeloyl-[acyl-carrier protein] + L-Alanine <=> 8-Amino-7-oxononanoate + Acyl-carrier protein + CO2 (R10124, EC 2.3.1.47). Catalysed by 8-amino-7-oxononanoate synthase: bioF (HU722_0027090).
(2) New starting compound: Pimeloyl-CoA => 8-Amino-7-oxononanoate. Pimeloyl-CoA + L-Alanine <=> 8-Amino-7-oxononanoate + CoA + CO2 (R03210, EC 2.3.1.47). Catalysed by 8-amino-7-oxononanoate synthase: bioF.
(3) 8-Amino-7-oxononanoate => 7,8-Diaminononanoate. S-Adenosyl-L-methionine + 8-Amino-7-oxononanoate <=> S-Adenosyl-4-methylthio-2-oxobutanoate + 7,8-Diaminononanoate (R03231, EC 2.6.1.62). Catalysed by adenosylmethionine---8-amino-7-oxononanoate aminotransferase: HU722_0027630.
(4) 7,8-Diaminononanoate => Dethiobiotin. ATP + 7,8-Diaminononanoate + CO2 <=> ADP + Orthophosphate + Dethiobiotin (R03182, EC 6.3.3.3). Catalysed by dethiobiotin synthetase: bioD (HU722_0027075).
(5) Dethiobiotin => Biotin. Dethiobiotin + Sulfur donor + 2 S-Adenosyl-L-methionine + 2 e- + 2 H+ <=> Biotin + 2 L-Methionine + 2 5'-Deoxyadenosine (R01078, EC 2.8.1.6). Catalysed by biotin synthase: bioB (HU722_0027095).

## Reaction sequence 12
(1) GTP => (8S)-3',8-Cyclo-7,8-dihydroguanosine 5'-triphosphate. GTP + S-Adenosyl-L-methionine + Reduced acceptor <=> (8S)-3',8-Cyclo-7,8-dihydroguanosine 5'-triphosphate + 5'-Deoxyadenosine + L-Methionine + Acceptor (R09394, EC 4.1.99.22). Catalysed by GTP 3',8-cyclase: HU722_0022405.
(2) (8S)-3',8-Cyclo-7,8-dihydroguanosine 5'-triphosphate => Precursor Z. (8S)-3',8-Cyclo-7,8-dihydroguanosine 5'-triphosphate + H2O <=> Precursor Z + Diphosphate (R11372, EC 4.6.1.17). Catalysed by cyclic pyranopterin monophosphate synthase: moaC (HU722_0006190).
(3) Precursor Z => Molybdopterin. Precursor Z + 2 Thiocarboxy-[sulfur-carrier protein] <=> Molybdopterin + 2 Sulfur-carrier protein (R09395, EC 2.8.1.12). Catalysed by molybdopterin synthase catalytic subunit: moaE (HU722_0006200).
(4) Molybdopterin => Adenylated molybdopterin. ATP + Molybdopterin <=> Diphosphate + Adenylated molybdopterin (R09726, EC 2.7.7.75). Catalysed by molybdopterin adenylyltransferase: moaB (HU722_0009710).
(5) Adenylated molybdopterin => Molybdoenzyme molybdenum cofactor. Adenylated molybdopterin + Molybdate <=> Molybdoenzyme molybdenum cofactor + AMP + H2O (R09735, EC 2.10.1.1). Catalysed by molybdopterin molybdotransferase: HU722_0009715.

## Reaction sequence 13
(1) IMP => N6-(1,2-Dicarboxyethyl)-AMP. GTP + IMP + L-Aspartate <=> GDP + Orthophosphate + N6-(1,2-Dicarboxyethyl)-AMP (R01135, EC 6.3.4.4). Catalysed by adenylosuccinate synthase: HU722_0003540.
(2) N6-(1,2-Dicarboxyethyl)-AMP => AMP. N6-(1,2-Dicarboxyethyl)-AMP <=> Fumarate + AMP (R01083, EC 4.3.2.2). Catalysed by adenylosuccinate lyase: purB (HU722_0017935).
(3) AMP => ADP. ATP + AMP <=> 2 ADP (R00127, EC 2.7.4.3). Catalysed by adenylate kinase: adk (HU722_0007265).
(4) ADP => ATP. ATP + NDP <=> ADP + Nucleoside triphosphate (R00331, EC 2.7.4.6). Catalysed by nucleoside-diphosphate kinase: ndk.

## Reaction sequence 14
(1) Octanoyl-[acp] => [Lipoyl-carrier protein E2]-N6-octanoyl-L-lysine. Octanoyl-[acp] + Lipoyl-carrier protein E2 <=> [Lipoyl-carrier protein E2]-N6-octanoyl-L-lysine + Acyl-carrier protein (R12427, EC 2.3.1.181). Catalysed by lipoyl(octanoyl) transferase: lipB (HU722_0026005).
(2) [Lipoyl-carrier protein E2]-N6-octanoyl-L-lysine => Enzyme N6-(dihydrolipoyl)lysine. [Lipoyl-carrier protein E2]-N6-octanoyl-L-lysine + [Fe-S] cluster scaffold protein carrying a [4Fe-4S]2+ cluster + 2 S-Adenosyl-L-methionine + 2 Reduced [2Fe-2S] ferredoxin + 8 H+ <=> Enzyme N6-(dihydrolipoyl)lysine + [Fe-S] cluster scaffold protein + 2 Hydrogen sulfide + 4 Fe2+ + 2 L-Methionine + 2 5'-Deoxyadenosine + 2 Oxidized [2Fe-2S] ferredoxin (R12423, EC 2.8.1.8). Catalysed by lipoyl synthase: lipA (HU722_0026000).
(3) From the substrate of step 1: Octanoyl-[acp] => [Glycine cleavage system H]-N6-octanoyl-L-lysine. Octanoyl-[acp] + Glycine cleavage system H <=> [Glycine cleavage system H]-N6-octanoyl-L-lysine + Acyl-carrier protein (R12428, EC 2.3.1.181). Catalysed by lipoyl(octanoyl) transferase: lipB.

The pathway described above: Biosynthesis of cofactors - Pseudomonas tritici
KEGG pathway ptrt01240
Class: Pathway map
